Transport reactions in Homo sapiens (part 16 of 22)
Subsystem of blankName (saracardoso/Metabolic_Models), a genome-scale metabolic model of Homo sapiens. It holds 4034 reactions and 586 genes.

2847. Transport of 9 (10)-Epome, Diffusion
   9(10)-EpOME [cytosol] ⇌ 9(10)-EpOME [extracellular]

2848. Transport of 12 (13)-Epome, FATP
   12(13)-EpOME [cytosol] + ATP [cytosol] + H2O [cytosol] → ADP [cytosol] + H+ [cytosol] + Pi [cytosol] + 12(13)-EpOME [extracellular]
   Evidence: PMID 9831619, 5555776, 23104810 Closed in the default model.

2849. Transport of 12 (13)-Epome, Diffusion
   12(13)-EpOME [cytosol] ⇌ 12(13)-EpOME [extracellular]

2850. Transport of 6-Oxo-Prostaglandin F1Alpha, Intracellular
   6-oxo-prostaglandin F1alpha [endoplasmic reticulum] → 6-oxo-prostaglandin F1alpha [cytosol] Closed in the default model.

2851. Transport of 5Beta-Cholestane-3Alpha, 7Alpha, 12Alpha, 24S, 25-Pentol, Active Transport
   ATP [cytosol] + H2O [cytosol] + 5beta-cholestane-3alpha,7alpha,12alpha,24s,25-pentol [cytosol] → ADP [cytosol] + H+ [cytosol] + Pi [cytosol] + 5beta-cholestane-3alpha,7alpha,12alpha,24s,25-pentol [extracellular]
   Genes: ABCB11 or ABCC3 or ABCC11 Closed in the default model.

2852. Active Transport of 8-Dehydrocholesterol
   ATP [cytosol] + H2O [cytosol] + 8-Dehydrocholesterol [cytosol] → ADP [cytosol] + H+ [cytosol] + Pi [cytosol] + 8-Dehydrocholesterol [extracellular] Closed in the default model.

2853. Transport of 8-Dehydrocholesterol, Diffusion
   8-Dehydrocholesterol [cytosol] → 8-Dehydrocholesterol [extracellular] Closed in the default model.

2854. Transport of Acetyl-Alanine
   N-acetyl-L-alanine [cytosol] → N-acetyl-L-alanine [extracellular] Closed in the default model.

2855. Transport of N-Acetyl-L-Asparagine
   N-acetyl-L-asparagine [cytosol] → N-acetyl-L-asparagine [extracellular] Closed in the default model.

2856. Transport for Beta-Hydroxy-Beta-Methylbutyrate
   beta-hydroxy-beta-methylbutyrate [cytosol] ⇌ beta-hydroxy-beta-methylbutyrate [extracellular]

2857. Transport of 6-Trans-Leukotriene B4, Active Transport
   6-trans-LTB4 [cytosol] + ATP [cytosol] + H2O [cytosol] → ADP [cytosol] + H+ [cytosol] + Pi [cytosol] + 6-trans-LTB4 [extracellular]
   Evidence: PMID 7966417

2858. Transport of Cis, Cis-11, 14-Eicosadienoyl Coenzyme A, Active Transport
   ATP [cytosol] + H2O [cytosol] + Cis,Cis-11,14-Eicosadienoic Acid [cytosol] → ADP [cytosol] + H+ [cytosol] + Pi [cytosol] + Cis,Cis-11,14-Eicosadienoic Acid [extracellular]
   Evidence: PMID 24653705, 9831619, 5555776, 23104810

2859. Transport of Cis, Cis-11, 14-Eicosadienoyl Coenzyme A, Diffusion
   Cis,Cis-11,14-Eicosadienoic Acid [cytosol] → Cis,Cis-11,14-Eicosadienoic Acid [extracellular] Closed in the default model.

2860. Transport of Androsterone Sulfate
   androsterone sulfate [cytosol] ⇌ androsterone sulfate [extracellular]
   Evidence: PMID 20649839, 16317684

2861. Transport of 5, 12, 20-Trihete, Active Transport
   5,12,20-TriHETE [cytosol] + ATP [cytosol] + H2O [cytosol] → ADP [cytosol] + H+ [cytosol] + Pi [cytosol] + 5,12,20-TriHETE [extracellular]
   Evidence: PMID 7966417 Closed in the default model.

2862. Transport of Leukotriene B5, Active Transport
   ATP [cytosol] + H2O [cytosol] + leukotriene B5 [cytosol] → ADP [cytosol] + H+ [cytosol] + Pi [cytosol] + leukotriene B5 [extracellular]
   Evidence: PMID 7966417

2863. Intracellular Transport of Cortisone
   cortisone [endoplasmic reticulum] ⇌ cortisone [cytosol]
   Evidence: PMID 20649839, 16317684

2864. Extracellular Transport of Cortisone
   cortisone [cytosol] ⇌ cortisone [extracellular]
   Evidence: PMID 20649839, 16317684

2865. Transport of Dodecanedioic Acid by FATP
   ATP [cytosol] + H2O [cytosol] + Dodecanedioic Acid [cytosol] → ADP [cytosol] + H+ [cytosol] + Pi [cytosol] + Dodecanedioic Acid [extracellular]
   Evidence: PMID 24653705, 9831619, 5555776, 23104810 Closed in the default model.

2866. Transport of Dodecanedioic Acid by Diffusion
   Dodecanedioic Acid [cytosol] ⇌ Dodecanedioic Acid [extracellular]

2867. Transport of N-Formimidoyl-L-Glutamate
   N-formimino-L-glutamate [cytosol] → N-formimino-L-glutamate [extracellular] Closed in the default model.

2868. Transport of Galactitol
   galactitol [cytosol] ⇌ galactitol [extracellular]
   Rhea 33146, 33143

2869. Transport of Glycerol-2-Phosphate
   2 H+ [cytosol] + Glycerol 2-Phosphate [cytosol] → 2 H+ [extracellular] + Glycerol 2-Phosphate [extracellular] Closed in the default model.

2870. Transport of Hexadecanediocacid by FATP
   ATP [cytosol] + H2O [cytosol] + Hexadecanediocacid [cytosol] → ADP [cytosol] + H+ [cytosol] + Pi [cytosol] + Hexadecanediocacid [extracellular]
   Evidence: PMID 24653705, 9831619, 5555776, 23104810 Closed in the default model.

2871. Transport of Hexadecanediocacid by Diffusion
   Hexadecanediocacid [cytosol] ⇌ Hexadecanediocacid [extracellular]
   Evidence: PMID 10331655, 11478366

2872. Transport of Homogentisate
   homogentisate [cytosol] ⇌ homogentisate [extracellular]

2873. Transport of Homocitrulline
   Homocitrulline [cytosol] ⇌ Homocitrulline [extracellular]

2874. 3- (3-Hydroxyphenyl)Propionate Transport via Proton Symport, Reversible into Caco 2 Cells
   H+ [extracellular] + 3-(3-Hydroxy-Phenyl)Propionate [extracellular] ⇌ H+ [cytosol] + 3-(3-Hydroxy-Phenyl)Propionate [cytosol]
   Evidence: PMID 15479001, 12663291, 12739169
   MetaNetX MNXR100696

2875. Transport of Hexanoate, Peroxisome
   hexanoyl-CoA [peroxisome] → hexanoyl-CoA [cytosol] Closed in the default model.

2876. MAR00169
   hexanoyl-CoA [cytosol] ⇌ hexanoyl-CoA [mitochondria]
   Genes: DBI

2877. Transport of Hexanoate, Cytosol
   hexanoyl-CoA [cytosol] ⇌ hexanoyl-CoA [extracellular]

2878. Transport of W-Carboxy Leukotriene B4, Active Transport
   20-COOH-LTB4 [cytosol] + ATP [cytosol] + H2O [cytosol] → ADP [cytosol] + H+ [cytosol] + Pi [cytosol] + 20-COOH-LTB4 [extracellular]
   Evidence: PMID 7966417 Closed in the default model.

2879. Transport of W-Hydroxyl Leukotriene B4, Intracellular Transport
   20-OH-LTB4 [endoplasmic reticulum] + ATP [endoplasmic reticulum] + H2O [endoplasmic reticulum] → 20-OH-LTB4 [cytosol] + ADP [endoplasmic reticulum] + H+ [endoplasmic reticulum] + Pi [endoplasmic reticulum]
   Evidence: PMID 7966417 Closed in the default model.

2880. Transport of W-Hydroxyl Leukotriene B4, Active Transport
   20-OH-LTB4 [cytosol] + ATP [cytosol] + H2O [cytosol] → ADP [cytosol] + H+ [cytosol] + Pi [cytosol] + 20-OH-LTB4 [extracellular]
   Evidence: PMID 7966417 Closed in the default model.

2881. Transport of L-Pipecolic Acid by Sodium Symport, Extracellular
   Na+ [cytosol] + L-pipecolate [cytosol] ⇌ Na+ [extracellular] + L-pipecolate [extracellular]
   Evidence: PMID 7464982

2882. Transport of L-Pipecolic Acid by Sodium Symport, Intracellular
   Na+ [cytosol] + L-pipecolate [cytosol] ⇌ L-pipecolate [peroxisome] + Na+ [peroxisome]
   Evidence: PMID 7464982

2883. Transport of Lathosterol, Energy Dependant
   ATP [cytosol] + H2O [cytosol] + lathosterol [cytosol] → ADP [cytosol] + H+ [cytosol] + Pi [cytosol] + lathosterol [extracellular] Closed in the default model.

2884. Transport of Lathosterol, Diffusion
   lathosterol [cytosol] ⇌ lathosterol [extracellular]

2885. Transport of (R)-Mevalonate
   (R)-mevalonate [cytosol] ⇌ (R)-mevalonate [extracellular]
   Evidence: PMID 3643925

2886. Transport of N- (Omega)-Hydroxyarginine, Diffusion
   N-(omega)-hydroxyarginine [cytosol] → N-(omega)-hydroxyarginine [extracellular] Closed in the default model.

2887. Transport of Phenylacetate by Diffusion
   phenylacetate [cytosol] ⇌ phenylacetate [extracellular]

2888. Transport of Erythro-5-Hydroxy-L-Lysinium, Diffusion
   L-hydroxylysine [cytosol] ⇌ L-hydroxylysine [extracellular]

2889. Transport of O-Phospho-L-Serine, Diffusion
   3-phosphoserine [cytosol] ⇌ 3-phosphoserine [extracellular]

2890. Transport of L-Saccharopinate, Intracellular
   saccharopine [cytosol] → saccharopine [mitochondria] Closed in the default model.

2891. Transport of L-Saccharopinate, Extracellular
   saccharopine [cytosol] → saccharopine [extracellular] Closed in the default model.

2892. Transport of Sebacic Acid by Diffusion
   Sebacicacid [cytosol] ⇌ Sebacicacid [extracellular]
   Evidence: PMID 20086080, 16829065, 19801636, 10446294

2893. Transport of Suberic Acid by Diffusion
   Suberic Acid [cytosol] ⇌ Suberic Acid [extracellular]
   Evidence: PMID 20086080, 16829065, 19801636, 10446294

2894. Transport of Cis-5, 8-Tetradecadienoic Acid, Active Transport
   ATP [cytosol] + H2O [cytosol] + Cia-5,8, Tetradecadienoic Acid [cytosol] → ADP [cytosol] + H+ [cytosol] + Pi [cytosol] + Cia-5,8, Tetradecadienoic Acid [extracellular]
   Evidence: PMID 24653705, 9831619, 5555776, 23104810 Closed in the default model.

2895. Transport of Cis-5, 8-Tetradecadienoic Acid, Diffusion
   Cia-5,8, Tetradecadienoic Acid [cytosol] → Cia-5,8, Tetradecadienoic Acid [extracellular] Closed in the default model.

2896. Transport of L-Threonate by Active Transport
   ATP [cytosol] + H2O [cytosol] + threonate [cytosol] → ADP [cytosol] + H+ [cytosol] + Pi [cytosol] + threonate [extracellular]
   Evidence: PMID 10420182 Closed in the default model.

2897. Transport of Urocanate
   urocanate [cytosol] ⇌ urocanate [extracellular]

2898. Transport of W-Hydroxyl Arachidonic Acid, Intracellular
   10-HETE [endoplasmic reticulum] + ATP [endoplasmic reticulum] + H2O [endoplasmic reticulum] → 10-HETE [cytosol] + ADP [endoplasmic reticulum] + H+ [endoplasmic reticulum] + Pi [endoplasmic reticulum]
   Evidence: PMID 24653705, 9831619, 5555776, 23104810 Closed in the default model.

2899. Transport of Acetyl Isoleucine, Intracellular
   Acetyl Isoleucine (Chemspider Id: 9964364) [mitochondria] → Acetyl Isoleucine (Chemspider Id: 9964364) [cytosol] Closed in the default model.

2900. Transport of Acetyl Isoleucine, Extracellular
   Acetyl Isoleucine (Chemspider Id: 9964364) [cytosol] → Acetyl Isoleucine (Chemspider Id: 9964364) [extracellular] Closed in the default model.

2901. Transport of Acetyl Leucine, Intracellular
   N-Acetylleucine [mitochondria] → N-Acetylleucine [cytosol] Closed in the default model.

2902. Transport of Acetyl Leucine, Extracellular
   N-Acetylleucine [cytosol] → N-Acetylleucine [extracellular] Closed in the default model.

2903. Transport of Acetyl Homoserine, Intracellular
   Acetylhomoserine [mitochondria] → Acetylhomoserine [cytosol] Closed in the default model.

2904. Transport of Acetyl Homoserine, Extracellular
   Acetylhomoserine [cytosol] → Acetylhomoserine [extracellular] Closed in the default model.

2905. Transport of Phenylacetylglycine, Extracellular
   Phenylacetylglycine_phacgly [cytosol] → Phenylacetylglycine_phacgly [extracellular] Closed in the default model.

2906. Transport of Estriol
   ATP [cytosol] + estriol [cytosol] + H2O [cytosol] → ADP [cytosol] + estriol [extracellular] + H+ [cytosol] + Pi [cytosol]
   Evidence: PMID 19489700

2907. P-Cresol Uptake into the Liver
   P-Cresol [extracellular] → P-Cresol [cytosol]
   Evidence: PMID 21343587

2908. Transport of Trehalose, Reversible
   trehalose [extracellular] → trehalose [cytosol]
   Evidence: PMID 12065209 Closed in the default model.

2909. Transport of 16Alpha-Hydroxyestrone
   16alpha-hydroxyestrone [cytosol] ⇌ 16alpha-hydroxyestrone [extracellular]
   Evidence: PMID 24870542

2910. Transport of Maltotetraose, Reversible
   maltotetraose [extracellular] ⇌ maltotetraose [cytosol]
   Evidence: PMID 24870542
   MetaNetX MNXR101361

2911. Transport of 6,7-Dihydrobiopterin
   dihydrobiopterin [cytosol] ⇌ dihydrobiopterin [extracellular]
   Evidence: PMID 24870542

2912. Transport of AlaArgCys, Extracellular
   H+ [extracellular] + Alanyl-Arginyl-Cysteine [extracellular] → H+ [cytosol] + Alanyl-Arginyl-Cysteine [cytosol]
   Genes: SLC15A1 or SLC15A2 Closed in the default model.

2913. Transport of AlaArgGly, Extracellular
   H+ [extracellular] + Alanyl-Arginyl-Glycine [extracellular] → H+ [cytosol] + Alanyl-Arginyl-Glycine [cytosol]
   Genes: SLC15A1 or SLC15A2 Closed in the default model.

2914. Transport of AlaAsnLeu, Extracellular
   H+ [extracellular] + Alanyl-Asparaginyl-Leucine [extracellular] → H+ [cytosol] + Alanyl-Asparaginyl-Leucine [cytosol]
   Genes: SLC15A1 or SLC15A2 Closed in the default model.

2915. Transport of AlaGlyLys, Extracellular
   H+ [extracellular] + Alanyl-Glycyl-Lysine [extracellular] → H+ [cytosol] + Alanyl-Glycyl-Lysine [cytosol]
   Genes: SLC15A1 or SLC15A2 Closed in the default model.

2916. Transport of AlaHisAla, Extracellular
   H+ [extracellular] + Alanyl-Histidyl-Alanine [extracellular] → H+ [cytosol] + Alanyl-Histidyl-Alanine [cytosol]
   Genes: SLC15A1 or SLC15A2 Closed in the default model.

2917. Transport of AlaLysThr, Extracellular
   H+ [extracellular] + Alanyl-Lysine-Threonine [extracellular] → H+ [cytosol] + Alanyl-Lysine-Threonine [cytosol]
   Genes: SLC15A1 or SLC15A2 Closed in the default model.

2918. Transport of ArgAlaAla, Extracellular
   H+ [extracellular] + Arginyl-Alanyl-Alanine [extracellular] → H+ [cytosol] + Arginyl-Alanyl-Alanine [cytosol]
   Genes: SLC15A1 or SLC15A2 Closed in the default model.

2919. Transport of ArgAlaPhe, Extracellular
   H+ [extracellular] + Arginyl-Alanine-Phenylalanine [extracellular] → H+ [cytosol] + Arginyl-Alanine-Phenylalanine [cytosol]
   Genes: SLC15A1 or SLC15A2 Closed in the default model.

2920. Transport of ArgAlaThr, Extracellular
   H+ [extracellular] + Arginyl-Alanyl-Threonine [extracellular] → H+ [cytosol] + Arginyl-Alanyl-Threonine [cytosol]
   Genes: SLC15A1 or SLC15A2 Closed in the default model.

2921. Transport of ArgArg, Extracellular
   H+ [extracellular] + Arginyl-Arginine [extracellular] → H+ [cytosol] + Arginyl-Arginine [cytosol]
   Genes: SLC15A1 or SLC15A2 Closed in the default model.

2922. Transport of ArgArgLys, Extracellular
   H+ [extracellular] + Arginyl-Arginyl-Lysine [extracellular] → H+ [cytosol] + Arginyl-Arginyl-Lysine [cytosol]
   Genes: SLC15A1 or SLC15A2 Closed in the default model.

2923. Transport of ArgArgMet, Extracellular
   H+ [extracellular] + Arginyl-Arginyl-Metheonine [extracellular] → H+ [cytosol] + Arginyl-Arginyl-Metheonine [cytosol]
   Genes: SLC15A1 or SLC15A2 Closed in the default model.

2924. Transport of ArgCysGly, Extracellular
   H+ [extracellular] + Arginyl-Cystinyl-Glycine [extracellular] → H+ [cytosol] + Arginyl-Cystinyl-Glycine [cytosol]
   Genes: SLC15A1 or SLC15A2 Closed in the default model.

2925. Transport of ArgCysSer, Extracellular
   H+ [extracellular] + Arginyl-Cystinyl-Serine [extracellular] → H+ [cytosol] + Arginyl-Cystinyl-Serine [cytosol]
   Genes: SLC15A1 or SLC15A2 Closed in the default model.

2926. Transport of ArgGluGlu, Extracellular
   H+ [extracellular] + Arginyl-Glutamyl-Glutamate [extracellular] ⇌ H+ [cytosol] + Arginyl-Glutamyl-Glutamate [cytosol]
   Genes: SLC15A1 or SLC15A2

2927. Transport of ArgGluPro, Extracellular
   H+ [extracellular] + Arginyl-Glutamyl-Proline [extracellular] → H+ [cytosol] + Arginyl-Glutamyl-Proline [cytosol]
   Genes: SLC15A1 or SLC15A2 Closed in the default model.

2928. Transport of ArgGlyGly, Extracellular
   H+ [extracellular] + Arginyl-Glycyl-Glycine [extracellular] → H+ [cytosol] + Arginyl-Glycyl-Glycine [cytosol]
   Genes: SLC15A1 or SLC15A2 Closed in the default model.

2929. Transport of ArgHisThr, Extracellular
   H+ [extracellular] + Arginyl-Histidyl-Threonine [extracellular] → H+ [cytosol] + Arginyl-Histidyl-Threonine [cytosol]
   Genes: SLC15A1 or SLC15A2 Closed in the default model.

2930. Transport of ArgLeuPhe, Extracellular
   H+ [extracellular] + Arginyl-Leucyl-Phenylalanine [extracellular] → H+ [cytosol] + Arginyl-Leucyl-Phenylalanine [cytosol]
   Genes: SLC15A1 or SLC15A2 Closed in the default model.

2931. Transport of ArgLysAsp, Extracellular
   H+ [extracellular] + Arginyl-Lysyl-Aspartate [extracellular] → H+ [cytosol] + Arginyl-Lysyl-Aspartate [cytosol]
   Genes: SLC15A1 or SLC15A2 Closed in the default model.

2932. Transport of ArgPheArg, Extracellular
   H+ [extracellular] + Arginyl-Phenylalanine-Arginine [extracellular] → H+ [cytosol] + Arginyl-Phenylalanine-Arginine [cytosol]
   Genes: SLC15A1 or SLC15A2 Closed in the default model.

2933. Transport of ArgProMet, Extracellular
   H+ [extracellular] + Arginyl-Prolyl-Methionine [extracellular] → H+ [cytosol] + Arginyl-Prolyl-Methionine [cytosol]
   Genes: SLC15A1 or SLC15A2 Closed in the default model.

2934. Transport of ArgProThr, Extracellular
   H+ [extracellular] + Arginyl-Prolyl-Threonine [extracellular] → H+ [cytosol] + Arginyl-Prolyl-Threonine [cytosol]
   Genes: SLC15A1 or SLC15A2 Closed in the default model.

2935. Transport of ArgSerSer, Extracellular
   H+ [extracellular] + Arginyl-Seryl-Serine [extracellular] → H+ [cytosol] + Arginyl-Seryl-Serine [cytosol]
   Genes: SLC15A1 or SLC15A2 Closed in the default model.

2936. Transport of ArgtyrVal, Extracellular
   H+ [extracellular] + Argtyrval [extracellular] → H+ [cytosol] + Argtyrval [cytosol]
   Genes: SLC15A1 or SLC15A2 Closed in the default model.

2937. Transport of ArgValCys, Extracellular
   H+ [extracellular] + Arginyl-Valyl-Cysteine [extracellular] → H+ [cytosol] + Arginyl-Valyl-Cysteine [cytosol]
   Genes: SLC15A1 or SLC15A2 Closed in the default model.

2938. Transport of ArgValTrp, Extracellular
   H+ [extracellular] + Arginyl-Valyl-Tryptophan [extracellular] → H+ [cytosol] + Arginyl-Valyl-Tryptophan [cytosol]
   Genes: SLC15A1 or SLC15A2 Closed in the default model.

2939. Transport of AsnAsnArg, Extracellular
   H+ [extracellular] + Asparaginyl-Asparaginyl-Arginine [extracellular] → H+ [cytosol] + Asparaginyl-Asparaginyl-Arginine [cytosol]
   Genes: SLC15A1 or SLC15A2 Closed in the default model.

2940. Transport of AsnCysCys, Extracellular
   H+ [extracellular] + Asparaginyl-Cysteinyl-Cysteine [extracellular] → H+ [cytosol] + Asparaginyl-Cysteinyl-Cysteine [cytosol]
   Genes: SLC15A1 or SLC15A2 Closed in the default model.

2941. Transport of AsnMetPro, Extracellular
   H+ [extracellular] + Asparaginyl-Methionyl-Proline [extracellular] → H+ [cytosol] + Asparaginyl-Methionyl-Proline [cytosol]
   Genes: SLC15A1 or SLC15A2 Closed in the default model.

2942. Transport of AsnPheAsp, Extracellular
   H+ [extracellular] + Asparaginyl-Phenylalanyl-Aspartate [extracellular] → H+ [cytosol] + Asparaginyl-Phenylalanyl-Aspartate [cytosol]
   Genes: SLC15A1 or SLC15A2 Closed in the default model.

2943. Transport of AsnPheCys, Extracellular
   H+ [extracellular] + Asparaginyl-Phenylalanyl-Cysteine [extracellular] → H+ [cytosol] + Asparaginyl-Phenylalanyl-Cysteine [cytosol]
   Genes: SLC15A1 or SLC15A2 Closed in the default model.

2944. Transport of AsntyrGly, Extracellular
   H+ [extracellular] + Asparaginyl-Tyrosyl-Glycine [extracellular] → H+ [cytosol] + Asparaginyl-Tyrosyl-Glycine [cytosol]
   Genes: SLC15A1 or SLC15A2 Closed in the default model.

2945. Transport of AsntyrPhe, Extracellular
   H+ [extracellular] + Asparaginyl-Tyrosyl-Phenylalanine [extracellular] → H+ [cytosol] + Asparaginyl-Tyrosyl-Phenylalanine [cytosol]
   Genes: SLC15A1 or SLC15A2 Closed in the default model.

2946. Transport of AsntyrThr, Extracellular
   H+ [extracellular] + Asparaginyl-Tyrosyl-Threonine [extracellular] → H+ [cytosol] + Asparaginyl-Tyrosyl-Threonine [cytosol]
   Genes: SLC15A1 or SLC15A2 Closed in the default model.

2947. Transport of AspAlaArg, Extracellular
   H+ [extracellular] + Asparaginyl-Alanyl-Arginine [extracellular] → H+ [cytosol] + Asparaginyl-Alanyl-Arginine [cytosol]
   Genes: SLC15A1 or SLC15A2 Closed in the default model.

2948. Transport of AspAsnGlu, Extracellular
   H+ [extracellular] + Aspartyl-Asparaginyl-Glutamate [extracellular] → H+ [cytosol] + Aspartyl-Asparaginyl-Glutamate [cytosol]
   Genes: SLC15A1 or SLC15A2 Closed in the default model.

2949. Transport of AspGlu, Extracellular
   H+ [extracellular] + Aspartyl-Glutamate [extracellular] → H+ [cytosol] + Aspartyl-Glutamate [cytosol]
   Genes: SLC15A1 or SLC15A2 Closed in the default model.

2950. Transport of AspGluPro, Extracellular
   H+ [extracellular] + Aspartyl-Glutamyl-Proline [extracellular] → H+ [cytosol] + Aspartyl-Glutamyl-Proline [cytosol]
   Genes: SLC15A1 or SLC15A2 Closed in the default model.

2951. Transport of AspGluTrp, Extracellular
   H+ [extracellular] + Aspartyl-Glutamyl-Tryptophan [extracellular] → H+ [cytosol] + Aspartyl-Glutamyl-Tryptophan [cytosol]
   Genes: SLC15A1 or SLC15A2 Closed in the default model.

2952. Transport of AspHisCys, Extracellular
   H+ [extracellular] + Aspartyl-Histidyl-Cysteine [extracellular] → H+ [cytosol] + Aspartyl-Histidyl-Cysteine [cytosol]
   Genes: SLC15A1 or SLC15A2 Closed in the default model.

2953. Transport of AspHisPro, Extracellular
   H+ [extracellular] + Aspartyl-Histidyl-Proline [extracellular] → H+ [cytosol] + Aspartyl-Histidyl-Proline [cytosol]
   Genes: SLC15A1 or SLC15A2 Closed in the default model.

2954. Transport of AspLysGlu, Extracellular
   H+ [extracellular] + Aspartyl-Lysyl-Glutamate [extracellular] → H+ [cytosol] + Aspartyl-Lysyl-Glutamate [cytosol]
   Genes: SLC15A1 or SLC15A2 Closed in the default model.

2955. Transport of AspLysHis, Extracellular
   H+ [extracellular] + Aspartyl-Lysyl-Histidine [extracellular] → H+ [cytosol] + Aspartyl-Lysyl-Histidine [cytosol]
   Genes: SLC15A1 or SLC15A2 Closed in the default model.

2956. Transport of AspMetAsp, Extracellular
   H+ [extracellular] + Aspartyl-Methionyl-Aspartate [extracellular] ⇌ H+ [cytosol] + Aspartyl-Methionyl-Aspartate [cytosol]
   Genes: SLC15A1 or SLC15A2

2957. Transport of AspProLys, Extracellular
   H+ [extracellular] + Aspartyl-Prolyl-Lysine [extracellular] → H+ [cytosol] + Aspartyl-Prolyl-Lysine [cytosol]
   Genes: SLC15A1 or SLC15A2 Closed in the default model.

2958. Transport of AspValAsn, Extracellular
   H+ [extracellular] + Aspartyl-Valyl-Asparagine [extracellular] → H+ [cytosol] + Aspartyl-Valyl-Asparagine [cytosol]
   Genes: SLC15A1 or SLC15A2 Closed in the default model.

2959. Transport of CysAsnMet, Extracellular
   H+ [extracellular] + Cystyl-Asparaginyl-Methionine [extracellular] → H+ [cytosol] + Cystyl-Asparaginyl-Methionine [cytosol]
   Genes: SLC15A1 or SLC15A2 Closed in the default model.

2960. Transport of CysAspPhe, Extracellular
   H+ [extracellular] + Cystyl-Aspartyl-Phenylalanine [extracellular] → H+ [cytosol] + Cystyl-Aspartyl-Phenylalanine [cytosol]
   Genes: SLC15A1 or SLC15A2 Closed in the default model.

2961. Transport of CysCys, Extracellular
   H+ [extracellular] + Cystyl-Cysteine [extracellular] → H+ [cytosol] + Cystyl-Cysteine [cytosol]
   Genes: SLC15A1 or SLC15A2 Closed in the default model.

2962. Transport of CysGlnMet, Extracellular
   H+ [extracellular] + Cystyl-Glutaminyl-Methionine [extracellular] → H+ [cytosol] + Cystyl-Glutaminyl-Methionine [cytosol]
   Genes: SLC15A1 or SLC15A2 Closed in the default model.

2963. Transport of CysGluHis, Extracellular
   H+ [extracellular] + Cystyl-Glutamyl-Histidine [extracellular] → H+ [cytosol] + Cystyl-Glutamyl-Histidine [cytosol]
   Genes: SLC15A1 or SLC15A2 Closed in the default model.

2964. Transport of CysGluTrp, Extracellular
   H+ [extracellular] + Cystyl-Glutamyl-Tryptophan [extracellular] → H+ [cytosol] + Cystyl-Glutamyl-Tryptophan [cytosol]
   Genes: SLC15A1 or SLC15A2 Closed in the default model.

2965. Transport of CysLeuThr, Extracellular
   H+ [extracellular] + Cystyl-Leucyl-Threonine [extracellular] → H+ [cytosol] + Cystyl-Leucyl-Threonine [cytosol]
   Genes: SLC15A1 or SLC15A2 Closed in the default model.

2966. Transport of CysSerMet, Extracellular
   H+ [extracellular] + Cystyl-Seryl-Methionine [extracellular] → H+ [cytosol] + Cystyl-Seryl-Methionine [cytosol]
   Genes: SLC15A1 or SLC15A2 Closed in the default model.

2967. Transport of CystyrAsn, Extracellular
   H+ [extracellular] + Cystyl-Tyrosyl-Asparagine [extracellular] → H+ [cytosol] + Cystyl-Tyrosyl-Asparagine [cytosol]
   Genes: SLC15A1 or SLC15A2 Closed in the default model.

2968. Transport of GlnAsnGln, Extracellular
   H+ [extracellular] + Glutaminyl-Asparaginyl-Glutamine [extracellular] → H+ [cytosol] + Glutaminyl-Asparaginyl-Glutamine [cytosol]
   Genes: SLC15A1 or SLC15A2 Closed in the default model.

2969. Transport of GlnHisHis, Extracellular
   H+ [extracellular] + Glutaminyl-Histidyl-Histidine [extracellular] → H+ [cytosol] + Glutaminyl-Histidyl-Histidine [cytosol]
   Genes: SLC15A1 or SLC15A2 Closed in the default model.

2970. Transport of GlnHisLys, Extracellular
   H+ [extracellular] + Glutaminyl-Histidyl-Lysine [extracellular] → H+ [cytosol] + Glutaminyl-Histidyl-Lysine [cytosol]
   Genes: SLC15A1 or SLC15A2 Closed in the default model.

2971. Transport of GlnLysLys, Extracellular
   H+ [extracellular] + Glutaminyl-Lysyl-Lysine [extracellular] → H+ [cytosol] + Glutaminyl-Lysyl-Lysine [cytosol]
   Genes: SLC15A1 or SLC15A2 Closed in the default model.

2972. Transport of GlnLysTrp, Extracellular
   H+ [extracellular] + Glutaminyl-Lysyl-Tryptophan [extracellular] → H+ [cytosol] + Glutaminyl-Lysyl-Tryptophan [cytosol]
   Genes: SLC15A1 or SLC15A2 Closed in the default model.

2973. Transport of GlnProGlu, Extracellular
   H+ [extracellular] + Glutaminyl-Prolyl-Glutamate [extracellular] → H+ [cytosol] + Glutaminyl-Prolyl-Glutamate [cytosol]
   Genes: SLC15A1 or SLC15A2 Closed in the default model.

2974. Transport of GlnTrpGlu, Extracellular
   H+ [extracellular] + Glutaminyl-Tryptophanyl-Glutamate [extracellular] → H+ [cytosol] + Glutaminyl-Tryptophanyl-Glutamate [cytosol]
   Genes: SLC15A1 or SLC15A2 Closed in the default model.

2975. Transport of GlntyrLeu, Extracellular
   H+ [extracellular] + Glutaminyl-Tyrosyl-Leucine [extracellular] → H+ [cytosol] + Glutaminyl-Tyrosyl-Leucine [cytosol]
   Genes: SLC15A1 or SLC15A2 Closed in the default model.

2976. Transport of GluArgLeu, Extracellular
   H+ [extracellular] + Glutaminyl-Arginyl-Leucine [extracellular] → H+ [cytosol] + Glutaminyl-Arginyl-Leucine [cytosol]
   Genes: SLC15A1 or SLC15A2 Closed in the default model.

2977. Transport of GluAsnLeu, Extracellular
   H+ [extracellular] + Glutaminyl-Asparaginyl-Leucine [extracellular] → H+ [cytosol] + Glutaminyl-Asparaginyl-Leucine [cytosol]
   Genes: SLC15A1 or SLC15A2 Closed in the default model.

2978. Transport of GluGlu, Extracellular
   H+ [extracellular] + Glutamyl-Glutamate [extracellular] → H+ [cytosol] + Glutamyl-Glutamate [cytosol]
   Genes: SLC15A1 or SLC15A2 Closed in the default model.

2979. Transport of GluIleLys, Extracellular
   H+ [extracellular] + Glutamyl-Isoleucyl-Lysine [extracellular] → H+ [cytosol] + Glutamyl-Isoleucyl-Lysine [cytosol]
   Genes: SLC15A1 or SLC15A2 Closed in the default model.

2980. Transport of GluLeu, Extracellular
   H+ [extracellular] + Glutamyl-Leucine [extracellular] → H+ [cytosol] + Glutamyl-Leucine [cytosol]
   Genes: SLC15A1 or SLC15A2 Closed in the default model.

2981. Transport of GluMet, Extracellular
   H+ [extracellular] + Glutamyl-Methionine [extracellular] → H+ [cytosol] + Glutamyl-Methionine [cytosol]
   Genes: SLC15A1 or SLC15A2 Closed in the default model.

2982. Transport of GluMetHis, Extracellular
   H+ [extracellular] + Glutamyl-Methioninyl-Histidine [extracellular] → H+ [cytosol] + Glutamyl-Methioninyl-Histidine [cytosol]
   Genes: SLC15A1 or SLC15A2 Closed in the default model.

2983. Transport of GluThr, Extracellular
   H+ [extracellular] + Glutamyl-Threonine [extracellular] → H+ [cytosol] + Glutamyl-Threonine [cytosol]
   Genes: SLC15A1 or SLC15A2 Closed in the default model.

2984. Transport of GluThrLys, Extracellular
   H+ [extracellular] + Glutamyl-Threonyl-Lysine [extracellular] → H+ [cytosol] + Glutamyl-Threonyl-Lysine [cytosol]
   Genes: SLC15A1 or SLC15A2 Closed in the default model.

2985. Transport of GluTrpAla, Extracellular
   H+ [extracellular] + Glutamyl-Tryptophanyl-Alanine [extracellular] → H+ [cytosol] + Glutamyl-Tryptophanyl-Alanine [cytosol]
   Genes: SLC15A1 or SLC15A2 Closed in the default model.

2986. Transport of GlyHisAsn, Extracellular
   H+ [extracellular] + Glycyl-Histidyl-Asparagine [extracellular] → H+ [cytosol] + Glycyl-Histidyl-Asparagine [cytosol]
   Genes: SLC15A1 or SLC15A2 Closed in the default model.

2987. Transport of GlyHisLys, Extracellular
   H+ [extracellular] + Glycyl-Histidyl-Lysine [extracellular] → H+ [cytosol] + Glycyl-Histidyl-Lysine [cytosol]
   Genes: SLC15A1 or SLC15A2 Closed in the default model.

2988. Transport of GlyLysCys, Extracellular
   H+ [extracellular] + Glycyl-Lysyl-Cysteine [extracellular] → H+ [cytosol] + Glycyl-Lysyl-Cysteine [cytosol]
   Genes: SLC15A1 or SLC15A2 Closed in the default model.

2989. Transport of GlyLysPhe, Extracellular
   H+ [extracellular] + Glycyl-Lysyl-Phenylalanine [extracellular] → H+ [cytosol] + Glycyl-Lysyl-Phenylalanine [cytosol]
   Genes: SLC15A1 or SLC15A2 Closed in the default model.

2990. Transport of GlytyrLys, Extracellular
   H+ [extracellular] + Glycyl-Tyrosyl-Lysine [extracellular] → H+ [cytosol] + Glycyl-Tyrosyl-Lysine [cytosol]
   Genes: SLC15A1 or SLC15A2 Closed in the default model.

2991. Transport of GlyValHis, Extracellular
   H+ [extracellular] + Glycyl-Valyl-Histidine [extracellular] → H+ [cytosol] + Glycyl-Valyl-Histidine [cytosol]
   Genes: SLC15A1 or SLC15A2 Closed in the default model.

2992. Transport of HisArgCys, Extracellular
   H+ [extracellular] + Histidyl-Arginyl-Cysteine [extracellular] → H+ [cytosol] + Histidyl-Arginyl-Cysteine [cytosol]
   Genes: SLC15A1 or SLC15A2 Closed in the default model.

2993. Transport of HisArgSer, Extracellular
   H+ [extracellular] + Histidyl-Arginyl-Serine [extracellular] → H+ [cytosol] + Histidyl-Arginyl-Serine [cytosol]
   Genes: SLC15A1 or SLC15A2 Closed in the default model.

2994. Transport of HisAsp, Extracellular
   H+ [extracellular] + Histidyl-Aspartate [extracellular] → H+ [cytosol] + Histidyl-Aspartate [cytosol]
   Genes: SLC15A1 or SLC15A2 Closed in the default model.

2995. Transport of HisCysCys, Extracellular
   H+ [extracellular] + Histidyl-Cystyl-Cysteine [extracellular] → H+ [cytosol] + Histidyl-Cystyl-Cysteine [cytosol]
   Genes: SLC15A1 or SLC15A2 Closed in the default model.

2996. Transport of HisGlnAla, Extracellular
   H+ [extracellular] + Histidyl-Glutaminyl-Alanine [extracellular] → H+ [cytosol] + Histidyl-Glutaminyl-Alanine [cytosol]
   Genes: SLC15A1 or SLC15A2 Closed in the default model.

2997. Transport of HisGlu, Extracellular
   H+ [extracellular] + Histidyl-Glutamate [extracellular] → H+ [cytosol] + Histidyl-Glutamate [cytosol]
   Genes: SLC15A1 or SLC15A2 Closed in the default model.

2998. Transport of HisGluGln, Extracellular
   H+ [extracellular] + Histidyl-Glutamyl-Glutamine [extracellular] → H+ [cytosol] + Histidyl-Glutamyl-Glutamine [cytosol]
   Genes: SLC15A1 or SLC15A2 Closed in the default model.

2999. Transport of HisGlyLys, Extracellular
   H+ [extracellular] + Histidyl-Lysyl-Lysine [extracellular] → H+ [cytosol] + Histidyl-Lysyl-Lysine [cytosol]
   Genes: SLC15A1 or SLC15A2 Closed in the default model.

3000. Transport of HisHisLys, Extracellular
   H+ [extracellular] + Histidyl-Histidyl-Lysine [extracellular] → H+ [cytosol] + Histidyl-Histidyl-Lysine [cytosol]
   Genes: SLC15A1 or SLC15A2 Closed in the default model.

3001. Transport of HisLysAla, Extracellular
   H+ [extracellular] + Histidyl-Lysyl-Alanine [extracellular] → H+ [cytosol] + Histidyl-Lysyl-Alanine [cytosol]
   Genes: SLC15A1 or SLC15A2 Closed in the default model.

3002. Transport of HisLysGlu, Extracellular
   H+ [extracellular] + Histidyl-Lysyl-Glutamate [extracellular] → H+ [cytosol] + Histidyl-Lysyl-Glutamate [cytosol]
   Genes: SLC15A1 or SLC15A2 Closed in the default model.

3003. Transport of HisLysIle, Extracellular
   H+ [extracellular] + Histidyl-Lysyl-Isoleucine [extracellular] → H+ [cytosol] + Histidyl-Lysyl-Isoleucine [cytosol]
   Genes: SLC15A1 or SLC15A2 Closed in the default model.

3004. Transport of HisLysThr, Extracellular
   H+ [extracellular] + Histidyl-Lysyl-Threonine [extracellular] → H+ [cytosol] + Histidyl-Lysyl-Threonine [cytosol]
   Genes: SLC15A1 or SLC15A2 Closed in the default model.

3005. Transport of HisLysVal, Extracellular
   H+ [extracellular] + Histidyl-Lysyl-Valine [extracellular] → H+ [cytosol] + Histidyl-Lysyl-Valine [cytosol]
   Genes: SLC15A1 or SLC15A2 Closed in the default model.

3006. Transport of HisMet, Extracellular
   H+ [extracellular] + Histidyl-Methionine [extracellular] → H+ [cytosol] + Histidyl-Methionine [cytosol]
   Genes: SLC15A1 or SLC15A2 Closed in the default model.

3007. Transport of HisMetGln, Extracellular
   H+ [extracellular] + Histidyl-Methionyl-Glutamine [extracellular] → H+ [cytosol] + Histidyl-Methionyl-Glutamine [cytosol]
   Genes: SLC15A1 or SLC15A2 Closed in the default model.

3008. Transport of HisPheArg, Extracellular
   H+ [extracellular] + Histidyl-Phenylalanyl-Arginine [extracellular] → H+ [cytosol] + Histidyl-Phenylalanyl-Arginine [cytosol]
   Genes: SLC15A1 or SLC15A2 Closed in the default model.

3009. Transport of HisProLys, Extracellular
   H+ [extracellular] + Histidyl-Prolyl-Lysine [extracellular] → H+ [cytosol] + Histidyl-Prolyl-Lysine [cytosol]
   Genes: SLC15A1 or SLC15A2 Closed in the default model.

3010. Transport of HisTrpHis, Extracellular
   H+ [extracellular] + Histidyl-Tryptophanyl-Histidine [extracellular] → H+ [cytosol] + Histidyl-Tryptophanyl-Histidine [cytosol]
   Genes: SLC15A1 or SLC15A2 Closed in the default model.

3011. Transport of IleArgIle, Extracellular
   H+ [extracellular] + Isoleucyl-Arginyl-Isoleucine [extracellular] → H+ [cytosol] + Isoleucyl-Arginyl-Isoleucine [cytosol]
   Genes: SLC15A1 or SLC15A2 Closed in the default model.

3012. Transport of IleAsnHis, Extracellular
   H+ [extracellular] + Isoleucyl-Asparaginyl-Histidine [extracellular] → H+ [cytosol] + Isoleucyl-Asparaginyl-Histidine [cytosol]
   Genes: SLC15A1 or SLC15A2 Closed in the default model.

3013. Transport of IleAsp, Extracellular
   H+ [extracellular] + Isolecyl-Aspartate [extracellular] → H+ [cytosol] + Isolecyl-Aspartate [cytosol]
   Genes: SLC15A1 or SLC15A2 Closed in the default model.

3014. Transport of IleGlnGlu, Extracellular
   H+ [extracellular] + Isolecyl-Glutaminyl-Glutamate [extracellular] → H+ [cytosol] + Isolecyl-Glutaminyl-Glutamate [cytosol]
   Genes: SLC15A1 or SLC15A2 Closed in the default model.

3015. Transport of IleGlyArg, Extracellular
   H+ [extracellular] + Isolecyl-Glycyl-Arginine [extracellular] → H+ [cytosol] + Isolecyl-Glycyl-Arginine [cytosol]
   Genes: SLC15A1 or SLC15A2 Closed in the default model.

3016. Transport of IleProLys, Extracellular
   H+ [extracellular] + Isolecyl-Prolyl-Lysine [extracellular] → H+ [cytosol] + Isolecyl-Prolyl-Lysine [cytosol]
   Genes: SLC15A1 or SLC15A2 Closed in the default model.

3017. Transport of IleSerArg, Extracellular
   H+ [extracellular] + Isolecyl-Seryl-Arginine [extracellular] → H+ [cytosol] + Isolecyl-Seryl-Arginine [cytosol]
   Genes: SLC15A1 or SLC15A2 Closed in the default model.

3018. Transport of IleTrptyr, Extracellular
   H+ [extracellular] + Isolecyl-Tryptophanyl-Tyrosine [extracellular] → H+ [cytosol] + Isolecyl-Tryptophanyl-Tyrosine [cytosol]
   Genes: SLC15A1 or SLC15A2 Closed in the default model.

3019. Transport of LeuAlaArg, Extracellular
   H+ [extracellular] + Leucyl-Alanyl-Arginine [extracellular] → H+ [cytosol] + Leucyl-Alanyl-Arginine [cytosol]
   Genes: SLC15A1 or SLC15A2 Closed in the default model.

3020. Transport of LeuAsnAsp, Extracellular
   H+ [extracellular] + Leucyl-Asparaginyl-Aspartate [extracellular] → H+ [cytosol] + Leucyl-Asparaginyl-Aspartate [cytosol]
   Genes: SLC15A1 or SLC15A2 Closed in the default model.

3021. Transport of LeuAspLys, Extracellular
   H+ [extracellular] + Leucyl-Aspartyl-Lysine [extracellular] → H+ [cytosol] + Leucyl-Aspartyl-Lysine [cytosol]
   Genes: SLC15A1 or SLC15A2 Closed in the default model.

3022. Transport of LeuLeuTrp, Extracellular
   H+ [extracellular] + Leucyl-Leucyl-Tryptophan [extracellular] → H+ [cytosol] + Leucyl-Leucyl-Tryptophan [cytosol]
   Genes: SLC15A1 or SLC15A2 Closed in the default model.

3023. Transport of LeuPro, Extracellular
   H+ [extracellular] + Leucyl-Proline [extracellular] → H+ [cytosol] + Leucyl-Proline [cytosol]
   Genes: SLC15A1 or SLC15A2 Closed in the default model.

3024. Transport of LeuProArg, Extracellular
   H+ [extracellular] + Leucyl-Prolyl-Arginine [extracellular] → H+ [cytosol] + Leucyl-Prolyl-Arginine [cytosol]
   Genes: SLC15A1 or SLC15A2 Closed in the default model.

3025. Transport of LeuSerTrp, Extracellular
   H+ [extracellular] + Leucyl-Seryl-Tryptophan [extracellular] → H+ [cytosol] + Leucyl-Seryl-Tryptophan [cytosol]
   Genes: SLC15A1 or SLC15A2 Closed in the default model.

3026. Transport of LeuTrp, Extracellular
   H+ [extracellular] + Leucyl-Tryptophan [extracellular] → H+ [cytosol] + Leucyl-Tryptophan [cytosol]
   Genes: SLC15A1 or SLC15A2 Closed in the default model.

3027. Transport of LeuTrpArg, Extracellular
   H+ [extracellular] + Leucyl-Tryptophanyl-Arginine [extracellular] → H+ [cytosol] + Leucyl-Tryptophanyl-Arginine [cytosol]
   Genes: SLC15A1 or SLC15A2 Closed in the default model.

3028. Transport of Leutyrtyr, Extracellular
   H+ [extracellular] + Leucyl-Tyrosyl-Tyrosine [extracellular] → H+ [cytosol] + Leucyl-Tyrosyl-Tyrosine [cytosol]
   Genes: SLC15A1 or SLC15A2 Closed in the default model.